Propanoate metabolism in Pseudomonas monteilii QM
Subsystem of AGORA 1.03 Pseudomonas monteilii QM, a genome-scale metabolic model of Pseudomonas monteilii QM. It holds 17 reactions and 26 genes.

1. 2-Hydroxybutyrate:NAD+ Oxidoreductase (2HBO), EC 1.1.1.27
   2-Hydroxybutyrate + NAD+ ⇌ 2-Oxobutanoate + H+ + NADH  (cytosol)
   Genes: g.24403.CDS.1992

2. 3-Hydroxypropionate Dehydrogenase (3HPPD), EC 1.1.1.59
   3-hydroxypropionate + NAD+ ⇌ H+ + 3-oxopropanoate + NADH  (cytosol)
   Genes: g.24403.CDS.4473

3. 3-Oxopropanoate:NADP+ oxidoreductase (decarboxylating, CoA-acetylating) irreversible (MMSAD4i)
   CoA + 3-oxopropanoate + NADP+ → Acetyl-CoA + CO2 + NADPH  (cytosol)
   Genes: g.24403.CDS.3695

4. Malonyl CoA pyruvate carboxytransferase (MALCOAPYRCT)
   Malonyl-CoA + pyruvate ⇌ Acetyl-CoA + Oxaloacetate  (cytosol)
   Genes: g.24403.CDS.1349

5. 2-Methylcitrate Synthase (MCITS), EC 2.3.3.5
   H2O + Oxaloacetate + Propanoyl-CoA → 2-methylcitrate(3-) + CoA + H+  (cytosol)
   Genes: g.24403.CDS.3358

6. 2-methylcitrate dehydratase (MCITD), EC 4.2.1.79
   2-methylcitrate(3-) → (Z)-but-2-ene-1,2,3-tricarboxylate + H2O  (cytosol)
   Genes: ((g.24403.CDS.3138)) or ((g.24403.CDS.3474))

7. 2-methylisocitrate dehydratase (MICITD)
   (Z)-but-2-ene-1,2,3-tricarboxylate + H2O → (2S,3R)-3-hydroxybutane-1,2,3-tricarboxylate  (cytosol)

8. methylisocitrate lyase (MCITL2), EC 4.1.3.30
   (2S,3R)-3-hydroxybutane-1,2,3-tricarboxylate ⇌ pyruvate + Succinate  (cytosol)
   Genes: g.24403.CDS.3694

9. S 2 Methyl 3 oxopropanoyl CoA pyruvate carboxyltransferase (PYRCT)
   (S)-methylmalonyl-CoA(5-) + pyruvate ⇌ Oxaloacetate + Propanoyl-CoA  (cytosol)
   Genes: g.24403.CDS.1349

10. Phosphate acetyltransferase (PTA2), EC 2.3.1.222, 2.3.1.8
   phosphate + Propanoyl-CoA → CoA + Propanoyl phosphate  (cytosol)
   Genes: g.24403.CDS.2348

11. 3-Oxopropanoate:NADP+ oxidoreductase (decarboxylating, CoA-acetylating) (MMSAD5)
   CoA + 3-oxopropanoate + NADP+ ⇌ H+ + Malonyl-CoA + NADPH  (cytosol)
   Genes: ((g.24403.CDS.2811 or g.24403.CDS.4432 or g.24403.CDS.4996)) or ((g.24403.CDS.3695))

12. Acetoacetyl Coenzyme A:Acetate Coa-Transferase (AACOAT), EC 6.2.1.16
   acetoacetate + ATP + CoA → Acetoacetyl-CoA + AMP + Diphosphate  (cytosol)
   Genes: ((g.24403.CDS.3270 or g.24403.CDS.503 or g.24403.CDS.4439)) or ((g.24403.CDS.649 or g.24403.CDS.4615 or g.24403.CDS.3270 or g.24403.CDS.503 or g.24403.CDS.4070 or g.24403.CDS.3287 or g.24403.CDS.4489 or g.24403.CDS.805))

13. Acetate Coenzyme A Ligase (ADP-Forming) (ACCOAL), EC 6.2.1.13
   ATP + CoA + propionate → ADP + phosphate + Propanoyl-CoA  (cytosol)
   Genes: (g.24403.CDS.3444) and (g.24403.CDS.497 or g.24403.CDS.1136)

14. Acetyl Coenzyme A Synthase (Propionate) (ACS2), EC 6.2.1.17
   ATP + CoA + propionate → AMP + Propanoyl-CoA + Diphosphate  (cytosol)
   Genes: g.24403.CDS.3444

15. 2-Hydroxybutane-1,2,4-tricarboxylate hydro-lyase (MCITD2)
   Homocitrate ⇌ H2O + cis-Homoaconitate (iAF692)  (cytosol)
   Genes: g.24403.CDS.604

16. malonate-semialdehyde dehydrogenase (acetylating) (MMTSAD)
   2-methyl-3-oxopropanoate + CoA + NAD+ → H+ + (R)-methylmalonyl-CoA(5-) + NADH  (cytosol)
   Genes: g.24403.CDS.3695

17. methylmalonyl-CoA epimerase (MME), EC 5.1.99.1
   (R)-methylmalonyl-CoA(5-) ⇌ (S)-methylmalonyl-CoA(5-)  (cytosol)
   Genes: g.24403.CDS.688